Exchange and demand reactions in Pseudoflavonifractor capillosus ATCC 29799
Subsystem of Pseudoflavonifractor capillosus strain ATCC 29799 (cgj-tang/MAMBO_MCMC_run), a genome-scale metabolic model of Pseudoflavonifractor capillosus ATCC 29799. It holds 116 reactions.

Boundary reactions, extracellular, both ways: meso-2,6-Diaminoheptanedioate; acetate; Adenosylcobalamin; L-alanine; L-arabinose; L-asparagine; L-aspartate(1-); Biotin; calcium(2+); Cob(I)alamin; cellobiose; L-cysteinylglycine; Chloride; Co2+; cytosine; Cu2+; L-cysteine; 2-deoxy-D-ribose; Fe2+; Fe3+; Formate; D-Fructose; D-Galactose; D-glucose; L-glutamine; L-glutamate(1-); Glycine; proton; Water; Hexadecanoate (n-C16:0); L-histidine; Hypoxanthine; L-isoleucine; potassium; Lactose; L-leucine; L-lysinium(1+); Maltose; D-Mannose; L-methionine; L-Methionine Sulfoxide; magnesium; Mn2+; Sodium; Nicotinate; NMN; octadecanoate (n-C18:0); L-phenylalanine; hydrogenphosphate; (R)-Pantothenate; L-proline; Putrescine; Pyridoxal; D-ribose; Riboflavin; L-serine; sulfate; Spermidine; Sucrose; Thiamin; L-threonine; Trehalose; L-tryptophan; tetradecanoate (n-C14:0); L-tyrosine; uracil; L-valine; Xanthine; Zinc.

Boundary reactions, extracellular, leaves the system: 2-Dehydro-3-deoxy-D-gluconate; L-cysteate(1-); acetaldehyde; L-alanyl-L-aspartate; L-alanyl-L-glutamine; L-alanyl-L-glutamate; L-alanylglycine; L-alanyl-L-histidine; L-alanyl-L-leucine; L-alanyl-L-threonine; Allantoin; butanesulfonate; Cob(II)alamin; Cadmium; carbon dioxide; chromate; etha; ethanesulfonate; ethanol; Ferrichrome; Glycyl-L-asparagine; Glycyl-L-aspartate; Gly-Cys; Glycyl-L-glutamine; Glycyl-L-glutamate; Glycylleucine; Glycyl-L-methionine; Glycylphenylalanine; Glycylproline; Glycyl-L-tyrosine; hexanesulfonate; Hg2+; Isethionic acid; D-Methionine; L-methionyl-L-alanine; L-methionine-R-sulfoxide; 3-(n-Morpholino)Propanesulfonic Acid; methanesulfonate; Ammonium; Nitrate; O2; Diphosphate; Succinate; sulfoacetate; Taurine; Urea.

Boundary reactions, cytosol, leaves the system: Produced biomass.